One subsystem of AGORA2 Streptococcus agalactiae CCUG 29376, a genome-scale metabolic model of Streptococcus agalactiae CCUG 29376, version 2.01: 17 reactions and 23 genes.

reaction | equation | compartment | EC | gene rule | PMID
Hexosaminidase | N,N-diacetylchitobiose + H2O <=> 2 N-acetyl-D-glucosamine | cytosol | 3.2.1.52 | SAG0055_RS117475 | -
N-Acetylglucosamine Kinase | N-acetyl-D-glucosamine + ATP => N-acetyl-D-glucosamine 6-phosphate(2-) + ADP + H+ | cytosol | 2.7.1.59 | - | -
N-Acetylglucosamine-6-Phosphate Deacetylase | N-acetyl-D-glucosamine 6-phosphate(2-) + H2O => Acetate + D-Glucosamine 6-phosphate | cytosol | 3.5.1.25 | SAG0055_RS115520 or nagA [WP_000170470.1] | -
Glucosamine-6-Phosphate Deaminase | D-Glucosamine 6-phosphate + H2O => D-Fructose 6-phosphate + Ammonium | cytosol | 3.5.99.6 | WP_001263956.1 or SAG0055_RS119700 | -
Glutamine-Fructose-6-Phosphate Transaminase | D-Fructose 6-phosphate + L-glutamine => D-Glucosamine 6-phosphate + L-glutamate | cytosol | 2.6.1.16 | 1105255.3.628.peg | -
N-acetylmannosamine 6-phosphate epimerase | N-acetyl-D-mannosamine 6-phosphate(2-) <=> N-acetyl-D-glucosamine 6-phosphate(2-) | cytosol | 5.1.3.9 | SAG0055_RS115045 or QOR44_RS00335 [WP_001120327.1] | -
UDPglucosamine 4-epimerase | UDP-glucosamine <=> UDP-galactosamine | cytosol | - | SAG0055_RS116550 or SAG0055_RS112870 | -
UDP-N-Acetylglucosamine Diphosphorylase | N-Acetyl-D-glucosamine 1-phosphate + H+ + UTP => Diphosphate + UDP-N-acetyl-alpha-D-glucosamine(2-) | cytosol | 2.7.7.23 | 1105255.3.26_5_4.peg | -
UDP-N-acetylglucosamine 2-epimerase | UDP-N-acetyl-alpha-D-glucosamine(2-) <=> UDP-N-acetyl-D-mannosamine | cytosol | 5.1.3.14 | SAG0055_RS118730 or WP_000717635.1 | -
beta-1,4-N-acetylmannosaminyltransferase | UDP-N-acetyl-D-mannosamine + Undecaprenyl diphospho N-acetyl-glucosamine <=> N-Acetyl-beta-D-mannosaminyl-1,4-N-acetyl-D- glucosaminyldiphosphoundecaprenol + H+ + UDP | cytosol | 2.4.1.187 | - | -
UDP-N-acetyl-D-glucosamine 2-epimerase (Hydrolysis) | H2O + UDP-N-acetyl-alpha-D-glucosamine(2-) <=> N-acetyl-D-mannosamine + H+ + UDP | cytosol | 3.2.1.183, 5.1.3.14, 5.1.3.7 | WP_000717635.1 or SAG0055_RS118730 | -
N-acetylneuraminate synthase | N-acetyl-D-mannosamine + H2O + Phosphoenolpyruvate => N-acetylneuraminate + phosphate | cytosol | 2.5.1.56, 4.1.3.19 | WP_000262516.1 or SAG0055_RS118735 | -
N-Acetylneuraminate lyase | N-acetylneuraminate => N-acetyl-D-mannosamine + Pyruvate | cytosol | 4.1.3.3 | (SAG0055_RS115075 or WP_000654092.1) or (WP_000654092.1 or SAG0055_RS115075) | -
N-Acetyl-D-Mannosamine Kinase | N-acetyl-D-mannosamine + ATP => N-acetyl-D-mannosamine 6-phosphate(2-) + ADP + H+ | cytosol | 2.7.1.60 | SAG0055_RS115080 | -
CMP Sialic Acid Synthase | N-acetylneuraminate + CTP => CMP-N-acetyl-beta-neuraminate(2-) + Diphosphate | cytosol | 2.7.7.43 | SAG0055_RS118720 | -
UDP-N-Acetylglucosamine 4-Epimerase | UDP-N-acetyl-alpha-D-glucosamine(2-) <=> UDP-N-acetyl-D-galactosamine(2-) | cytosol | 5.1.3.7 | SAG0055_RS116550 or SAG0055_RS112870 | -
UDP-N-acetylglucosamine 1-carboxyvinyltransferase (EC 2.5.1.7) | Phosphoenolpyruvate + UDP-N-acetyl-alpha-D-glucosamine(2-) <=> phosphate + UDP-N-acetyl-3-O-(1-carboxyvinyl)-D-glucosamine | cytosol | 2.5.1.7 | SAG0055_RS119385 or murA [WP_000357877.1] or WP_001226242.1 or SAG0055_RS119500 | -

Subsystem: Aminosugar metabolism